# Fatty acid degradation - Pedobacter sp. FW305-3-2-15-E-R2A2
KEGG pathway pedf00071
Organism: Pedobacter sp. FW305-3-2-15-E-R2A2 (Prokaryotes > Bacteria > Bacteroidota > Pedobacter)
Projected from a reference pathway through KEGG orthologs, so not all of it need apply to this organism.
Only part of this genome's gene assignments is listed here.
Class: Metabolism > Lipid metabolism

[Reactions]
* 3-Oxohexanoyl-CoA <=> Butanoyl-CoA + Acetyl-CoA. Acetyl-CoA + Butanoyl-CoA <=> CoA + 3-Oxohexanoyl-CoA (R01177, EC 2.3.1.9). Catalysed by acetyl-CoA C-acetyltransferase: AAFF35_07980.
* Acetoacetyl-CoA <=> Acetyl-CoA. 2 Acetyl-CoA <=> CoA + Acetoacetyl-CoA (R00238, EC 2.3.1.9). Catalysed by acetyl-CoA C-acetyltransferase: AAFF35_07980.
